# Cardiolipin Biosynthesis CL(i-14:0/i-14:0/19:0/21:0) (PW594039)

Organism: Bos taurus
Category: Metabolic
Propagated by homology from PW402166

## Summary
Cardiolipin (CL) is an important component of the inner mitochondrial membrane where it constitutes about 20% of the total lipid composition. It is essential for the optimal function of numerous enzymes that are involved in mitochondrial energy metabolism (Wikipedia). Cardiolipin biosynthesis occurs mainly in the mitochondria, but there also exists an alternative synthesis route for CDP-diacylglycerol that takes place in the endoplasmic reticulum. This second route may supplement this pathway. All membrane-localized enzymes are coloured dark green in the image. First, dihydroxyacetone phosphate (or glycerone phosphate) from glycolysis is used by the cytosolic enzyme glycerol-3-phosphate dehydrogenase [NAD(+)] to synthesize sn-glycerol 3-phosphate. Second, the mitochondrial outer membrane enzyme glycerol-3-phosphate acyltransferase esterifies an acyl-group to the sn-1 position of sn-glycerol 3-phosphate to form 1-acyl-sn-glycerol 3-phosphate (lysophosphatidic acid or LPA). Third, the enzyme 1-acyl-sn-glycerol-3-phosphate acyltransferase converts LPA into phosphatidic acid (PA or 1,2-diacyl-sn-glycerol 3-phosphate) by esterifying an acyl-group to the sn-2 position of the glycerol backbone. PA is then transferred to the inner mitochondrial membrane to continue cardiolipin synthesis. Fourth, magnesium-dependent phosphatidate cytidylyltransferase catalyzes the conversion of PA into CDP-diacylglycerol. Fifth, CDP-diacylglycerol--glycerol-3-phosphate 3-phosphatidyltransferase synthesizes phosphatidylglycerophosphate (PGP). Sixth, phosphatidylglycerophosphatase and protein-tyrosine phosphatase dephosphorylates PGP to form phosphatidylglycerol (PG). Last, cardiolipin synthase catalyzes the synthesis of cardiolipin by transferring a phosphatidyl group from a second CDP-diacylglycerol to PG. It requires a divalent metal cation cofactor.

## Reactions among these elements
1. Dihydroxyacetone phosphate + NADH => Glycerol 3-phosphate + NAD; catalyst: Glycerol-3-phosphate dehydrogenase [NAD(+)], cytoplasmic (GPD1)
2. Isotetradecanoyl-CoA + Glycerol 3-phosphate => Coenzyme A + LysoPA(i-14:0/0:0); catalyst: Glycerol-3-phosphate acyltransferase
3. LysoPA(i-14:0/0:0) + Isotetradecanoyl-CoA => PA(i-14:0/i-14:0) + Coenzyme A; catalyst: 1-Acyl-sn-glycerol-3-phosphate acyltransferase epsilon
4. Cytidine triphosphate + PA(i-14:0/i-14:0) => Pyrophosphate + CDP-DG(i-14:0/i-14:0); catalyst: Phosphatidate cytidylyltransferase 2
5. CDP-DG(i-14:0/i-14:0) + Glycerol 3-phosphate => PGP(i-14:0/i-14:0) + Cytidine monophosphate; catalyst: CDP-diacylglycerol--glycerol-3-phosphate 3-phosphatidyltransferase, mitochondrial

## Proteins
Glycerol-3-phosphate dehydrogenase [NAD(+)], cytoplasmic (GPD1, Q5EA88); Glycerol-3-phosphate dehydrogenase [NAD(+)], cytoplasmic (GPD1, Q2HJE6); Phosphatidate cytidylyltransferase 2 (CDS2, A0JNC1); CDP-diacylglycerol--glycerol-3-phosphate 3-phosphatidyltransferase, mitochondrial (PGS1, Q2KJ28); Glycerol-3-phosphate acyltransferase; 1-Acyl-sn-glycerol-3-phosphate acyltransferase epsilon; Phosphatidylglycerophosphatase and protein-tyrosine phosphatase 1; Cardiolipin synthase

## Genes in the diagram
GPAM, AGPAT4, PTPMT1, CRLS1

## Metabolites
CDP-DG(i-14:0/i-14:0); Coenzyme A; Cytidine monophosphate; Cytidine triphosphate; Dihydroxyacetone phosphate; Glycerol 3-phosphate; Hydrogen Ion; Isotetradecanoyl-CoA; LysoPA(i-14:0/0:0); NAD; NADH; PA(i-14:0/i-14:0); PG(16:0/16:0); PGP(i-14:0/i-14:0); Phosphate; Pyrophosphate; Water